superpathway of glucose and xylose degradation in Bifidobacterium catenulatum DSM 16992 = JCM 1194 = LMG 11043
Subsystem of Generated by homology with MetaCyc database (JunGeng/Microbiota-D3), a genome-scale metabolic model of Bifidobacterium catenulatum DSM 16992 = JCM 1194 = LMG 11043. It holds 6 reactions and 8 genes.

- (S)-lactate + NAD+ ⇌ NADH + H+ + pyruvate in the system. L-lactate dehydrogenase (EC 1.1.1.27), encoded by BBCT_RS00070 [WP_003833562.1] or BBCT_RS06170 [WP_003834326.1].
- D-erythrose 4-phosphate + D-xylulose 5-phosphate ⇌ beta-D-fructofuranose 6-phosphate + D-glyceraldehyde 3-phosphate in the system. transketolase;D-fructose 6-phosphate:D-glyceraldehyde-3-phosphate glycolaldehydetransferase (EC 2.2.1.1), encoded by tkt [WP_003834794.1].
- D-glyceraldehyde 3-phosphate + NAD+ + phosphate ⇌ 3-phospho-D-glyceroyl-phosphate + NADH + H+ in the system. glyceraldehyde-3-phosphate dehydrogenase;NAD-dependent glyceraldehyde-3-phosphate dehydrogenase;NAD+-dependent glyceraldehyde-3-phosphate dehydrogenase;glyceraldehyde 3-phosphate dehydrogenase (EC 1.2.1.12), encoded by gap [WP_003834362.1].
- ATP + 3-phospho-D-glycerate ⇌ ADP + 3-phospho-D-glyceroyl-phosphate in the system. phosphoglycerate kinase;3-phosphoglycerate kinase (EC 2.7.2.3), encoded by tpiA [WP_003834806.1] or BBCT_RS04760 [WP_003834807.1].
- 2-phospho-D-glycerate ⇌ phosphoenolpyruvate + H2O in the system. enolase;phosphoglycerate enolase;phosphopyruvate hydratase (EC 4.2.1.11), encoded by eno [WP_003835282.1].
- ADP + phosphoenolpyruvate + H+ → ATP + pyruvate in the system. pyruvate kinase (EC 2.7.1.40), encoded by pyk [WP_034248127.1].